Reactions with no subsystem in Staphylococcus epidermidis NIHLM008
Subsystem of AGORA2 Staphylococcus epidermidis NIHLM008, a genome-scale metabolic model of Staphylococcus epidermidis NIHLM008, version 2.01. It holds 19 reactions and 29 genes.

1. ATP synthase (four protons for one ATP), EC 3.6.3.14
   ADP [cytosol] + 4 H+ [extracellular space] + phosphate [cytosol] => ATP [cytosol] + H2O [cytosol] + 3 H+ [cytosol]
   Genes: HMPREF9977_RS01285 and unknown gene and HMPREF9977_RS01290 and unknown genes and HMPREF9977_RS01300 and (HMPREF9977_RS01305 or EQW00_RS04205 [WP_002447782.1]) and HMPREF9977_RS01295
   MetaNetX MNXR81785

2. cytochrome oxidase bd (ubiquinol-8: 2 protons), EC 1.10.3.14
   2 H+ [cytosol] + 0.5 O2 [cytosol] + Ubiquinol-8 [cytosol] => H2O [cytosol] + 2 H+ [extracellular space] + Ubiquinone-8 [cytosol]
   Genes: 979217.3.713_19.peg or 979217.3.714.peg
   MetaNetX MNXR55178

3. Fe2 NAD oxidoreductase
   2 Fe2+ + H+ + NAD+ <=> 2 Fe3+ + NADH  (cytosol)
   Genes: HMPREF9977_RS01115
   MetaNetX MNXR7459

4. bio1
   0.0079397 10-Formyltetrahydrofolate + 0.0079397 2-Demethylmenaquinone 8 + 0.0079397 5-Methyltetrahydrofolate + 0.0079397 acyl carrier protein + 0.0018061 Peptidoglycan polymer (n subunits) + 0.0079397 Adenosylcobalamin + 0.0018061 Anteisoheptadecanoyllipoteichoic acid (n=24), linked, unsubstituted + 0.0018061 Anteisoheptadecanoyllipoteichoic acid (n=24), linked, N-acetyl-D-glucosamine + 0.0018061 Anteisoheptadecanoyllipoteichoic acid (n=24), linked, D-alanine substituted + 0.0018061 Anteisoheptadecanoyllipoteichoic acid (n=24), linked, glucose substituted + 0.26756 L-alanine + 0.0079397 S-Adenosyl-L-methionine + 0.1934 L-arginine + 0.14833 L-asparagine + 0.14833 L-aspartate + 41.2914 ATP + 0.0079397 calcium(2+) + 0.0079397 Chloride + 0.0085871 cardiolipin (tetraoctadecanoyl, n-C18:0) + 0.0085871 cardiolipin (14-methyl-hexadecanoyl, anteiso-C17) + 0.0085871 cardiolipin (15-methyl-hexadecanoyl, iso-C17) + 0.0079397 CoA + 0.0079397 Co2+ + 0.026124 CTP + 0.0079397 Cu2+ + 0.056954 L-cysteine + 0.018277 dATP + 0.0086011 dCTP + 0.0086011 dGTP + DNA replication + 0.018277 dTTP + 0.0079397 FAD + 0.0079397 Fe2+ + 0.0079397 Fe3+ + 0.261 L-glutamine + 0.261 L-glutamate + 0.40933 Glycine + 0.0018061 glycerol teichoic acid (n=45), linked, unsubstituted + 0.0018061 glycerol teichoic acid (n=45), linked, D-ala substituted + 0.0018061 glycerol teichoic acid (n=45), linked, glucose substituted + 0.0079397 Reduced glutathione + 0.042403 GTP + 41.257 H+ + 0.081948 L-histidine + 0.0018061 Isoheptadecanoyllipoteichoic acid (n=24), linked, unsubstituted + 0.0018061 Isoheptadecanoyllipoteichoic acid (n=24), linked, N-acetyl-D-glucosamine + 0.0018061 Isoheptadecanoyllipoteichoic acid (n=24), linked, D-alanine substituted + 0.0018061 Isoheptadecanoyllipoteichoic acid (n=24), linked, glucose substituted + 0.27043 L-isoleucine + 0.0079397 potassium + 0.34746 L-leucine + 0.3237 L-lysine + 0.1135 L-methionine + 0.0079397 magnesium + 0.0079397 Mn2+ + 0.0079397 Menaquinone 8 + 0.0079397 NAD+ + 0.0079397 NADP+ + 0.0085871 phosphatidylethanolamine (dioctadecanoyl, n-C18:0) + 0.0085871 Phosphatidylethanolamine (14-methyl-hexadecanoyl, anteiso-C17) + 0.0085871 Phosphatidylethanolamine (15-methyl-hexadecanoyl, iso-C17) + 0.0085871 Phosphatidylglycerol (dioctadecanoyl, n-C18:0) + 0.0085871 Phosphatidylglycerol (14-methyl-hexadecanoyl, anteiso-C17) + 0.0085871 Phosphatidylglycerol (15-methyl-hexadecanoyl, iso-C17) + 0.17619 L-phenylalanine + 0.0079397 Protoheme + 0.16103 L-proline + Protein biosynthesis + 0.0079397 Putrescine + 0.0079397 Pyridoxal 5-phosphate + 0.0079397 Ubiquinone-8 + 0.0079397 Riboflavin + RNA transcription + 0.21675 L-serine + 0.0079397 Siroheme + 0.0079397 sulfate + 0.0079397 Spermidine + 0.0018061 Stearoyllipoteichoic acid (n=24), linked, unsubstituted + 0.0018061 Stearoyllipoteichoic acid (n=24), linked, N-acetyl-D-glucosamine + 0.0018061 Stearoyllipoteichoic acid (n=24), linked, D-alanine substituted + 0.0018061 Stearoyllipoteichoic acid (n=24), linked, glucose substituted + 0.0018061 minor teichoic acid (acetylgalactosamine glucose phosphate, n=30) + 0.0079397 5,6,7,8-Tetrahydrofolate + 0.0079397 Thiamine diphosphate + 0.18684 L-threonine + 0.054496 L-tryptophan + 0.11104 L-tyrosine + 0.0018061 Undecaprenyl diphosphate + 0.028225 UTP + 0.30772 L-valine + 0.0079397 Zinc => 0.0072242 Peptidoglycan polymer (n-1 subunits) + 41.257 ADP + 0.0079397 apoprotein + Produced biomass + 0.0079397 Cobinamide + 0.0079397 5,6-Dimethylbenzimidazole + 45.354 H2O + 41.2491 phosphate + 0.1849 Diphosphate  (cytosol)

5. flavin reductase (NAD), EC 1.5.1.36, 1.5.1.41
   H+ + NADH + Riboflavin => NAD+ + Reduced riboflavin  (cytosol)
   Genes: HMPREF9977_RS07570
   MetaNetX MNXR82867

6. hydrogenase (ubiquinone-8: 2 protons), EC 1.12.99.6
   Hydrogen [cytosol] + 2 H+ [cytosol] + Ubiquinone-8 [cytosol] => 2 H+ [extracellular space] + Ubiquinol-8 [cytosol]
   Genes: unknown genes and (HMPREF9977_RS07685 or EQW00_RS08715 [WP_001833075.1]) and unknown gene
   MetaNetX MNXR69266

7. NADH dehydrogenase (ubiquinone-8 ), EC 1.6.5.3
   H+ + NADH + Ubiquinone-8 => NAD+ + Ubiquinol-8  (cytosol)
   Genes: (WP_002439040.1 or EQW00_RS09460 [WP_001831966.1] or HMPREF9977_RS06980 or HMPREF9977_RS06995) or HMPREF9977_RS01640
   MetaNetX MNXR83430

8. NADH dehydrogenase (ubiquinone-8 & 3.5 protons), EC 1.6.5.3
   4.5 H+ [cytosol] + NADH [cytosol] + Ubiquinone-8 [cytosol] => 3.5 H+ [extracellular space] + NAD+ [cytosol] + Ubiquinol-8 [cytosol]
   Genes: HMPREF9977_RS03465
   MetaNetX MNXR83431

9. NADH dehydrogenase (demethylmenaquinone-8 & 2.8 protons), EC 1.6.5.3
   2-Demethylmenaquinone 8 [cytosol] + 3.8 H+ [cytosol] + NADH [cytosol] => 2-Demethylmenaquinol 8 [cytosol] + 2.8 H+ [extracellular space] + NAD+ [cytosol]
   Genes: HMPREF9977_RS03465
   MetaNetX MNXR69517

10. NADH dehydrogenase (demethylmenaquinone-8 & 0 protons), EC 1.6.5.3
   2-Demethylmenaquinone 8 + H+ + NADH => 2-Demethylmenaquinol 8 + NAD+  (cytosol)
   Genes: (HMPREF9977_RS06980 or HMPREF9977_RS06995 or WP_002439040.1 or EQW00_RS09460 [WP_001831966.1]) or HMPREF9977_RS01640
   MetaNetX MNXR26765

11. Nitrate reductase (Ubiquinol-8), EC 1.7.99.4
   2 H+ [cytosol] + Nitrate [cytosol] + Ubiquinol-8 [cytosol] => H2O [cytosol] + 2 H+ [extracellular space] + Nitrite [cytosol] + Ubiquinone-8 [cytosol]
   Genes: 979217.3.1409_3.peg or 979217.3.1410_4.peg or 979217.3.1411_2.peg or 979217.3.1412_1.peg
   MetaNetX MNXR55771

12. nitrite Reductase (NADH), EC 1.7.1.15
   5 H+ + 3 NADH + Nitrite => 2 H2O + 3 NAD+ + Ammonium  (cytosol)
   Genes: 979217.3.1414_52.peg or 979217.3.1415_49.peg
   MetaNetX MNXR83471

13. Nitrite reductase (NADP), EC 1.7.1.4
   5 H+ + 3 NADPH + Nitrite => 2 H2O + 3 NADP+ + Ammonium  (cytosol)
   Genes: 979217.3.1414_52.peg or 979217.3.1415_49.peg
   MetaNetX MNXR83472

14. sn-glycerol 3-phosphate:quinone oxidoreductase
   Glycerol 3-phosphate + Chinone <=> Dihydroxyacetone phosphate + Hydroquinone  (cytosol)
   Genes: WP_002502380.1

15. Cytochrome oxidase, proton pump (Menaquinol), EC 1.10.3.12
   4 H+ [cytosol] + Menaquinol 8 [cytosol] + 0.5 O2 [cytosol] => H2O [cytosol] + 4 H+ [extracellular space] + Menaquinone 8 [cytosol]
   Genes: 979217.3.739_12.peg or 979217.3.740_11.peg or 979217.3.741_9.peg or 979217.3.742_10.peg

16. NADH dehydrogenase (menaquinone-8 & 0 protons), EC 1.6.5.3
   H+ + Menaquinone 8 + NADH => Menaquinol 8 + NAD+  (cytosol)
   Genes: (EQW00_RS09460 [WP_001831966.1] or WP_002439040.1 or HMPREF9977_RS06995 or HMPREF9977_RS06980) or HMPREF9977_RS01640
   MetaNetX MNXR83428

17. cytochrome oxidase bd (menaquinol-8: 2 protons), EC 1.10.3.12
   2 H+ [cytosol] + Menaquinol 8 [cytosol] + 0.5 O2 [cytosol] => H2O [cytosol] + 2 H+ [extracellular space] + Menaquinone 8 [cytosol]
   Genes: 979217.3.713_19.peg or 979217.3.714.peg
   MetaNetX MNXR68616

18. NADH dehydrogenase (menaquinone-8 & 2 protons), EC 1.6.5.3
   3 H+ [cytosol] + Menaquinone 8 [cytosol] + NADH [cytosol] => 2 H+ [extracellular space] + Menaquinol 8 [cytosol] + NAD+ [cytosol]
   Genes: HMPREF9977_RS03465
   MetaNetX MNXR69516

19. Nitrate reductase (Menaquinol-8), EC 1.7.99.4
   2 H+ [cytosol] + Menaquinol 8 [cytosol] + Nitrate [cytosol] => H2O [cytosol] + 2 H+ [extracellular space] + Menaquinone 8 [cytosol] + Nitrite [cytosol]
   Genes: 979217.3.1409_3.peg or 979217.3.1410_4.peg or 979217.3.1411_2.peg or 979217.3.1412_1.peg
   MetaNetX MNXR69545

Genes: HMPREF9977_RS01285, HMPREF9977_RS01290, HMPREF9977_RS01300, HMPREF9977_RS01305, EQW00_RS04205, HMPREF9977_RS01295, 979217.3.739_12.peg, 979217.3.740_11.peg, 979217.3.741_9.peg, 979217.3.742_10.peg, 979217.3.713_19.peg, 979217.3.714.peg, HMPREF9977_RS01115, HMPREF9977_RS07570, HMPREF9977_RS07685, EQW00_RS08715, EQW00_RS09460, WP_002439040.1, HMPREF9977_RS06995, HMPREF9977_RS06980, HMPREF9977_RS01640, HMPREF9977_RS03465, 979217.3.1409_3.peg, 979217.3.1410_4.peg, 979217.3.1411_2.peg, 979217.3.1412_1.peg, 979217.3.1414_52.peg, 979217.3.1415_49.peg, WP_002502380.1